HT29_Zielinski_2017_core (PhysiCelldFBA/dfba_sbml_models): Fatty acid elongation
Organism: Homo sapiens
4 reactions and 2 genes.
The model file names no subsystems; reactions are grouped by the subsystem or pathway that their identifiers have in BiGG, VMH, KEGG or MetaCyc, so a group may be only a fragment of its pathway.

- H+ + NADH + O2 + Palmitoyl-CoA (n-C16:0CoA) -> 2 H2O + Hexadecenoyl-CoA (n-C16:1CoA) + NAD+ in the cytosol. palmitoyl-CoA desaturase (n-C16:0CoA -> n-C16:1CoA), encoded by SCD.
- 3 H+ + Malonyl-CoA + 2 NADPH + Palmitoyl-CoA (n-C16:0CoA) -> CO2 + CoA + H2O + 2 NADP+ + Stearoyl-CoA (n-C18:0CoA) in the cytosol. fatty-acyl-CoA synthase (n-C18:0CoA) (EC 2.3.1.86), encoded by FASN.
- H+ + NADH + O2 + Stearoyl-CoA (n-C18:0CoA) -> 2 H2O + NAD+ + Octadecenoyl-CoA (n-C18:1CoA) in the cytosol. stearoyl-CoA desaturase (n-C18:0CoA -> n-C18:1CoA), encoded by SCD.
- Acetyl-CoA + 20 H+ + 7 Malonyl-CoA + 14 NADPH -> 7 CO2 + 8 CoA + 6 H2O + Hexadecanoate (n-C16:0) + 14 NADP+ in the cytosol. b-ketoacyl synthetase (palmitate, n-C16:0) (EC 2.3.1.41, 2.3.1.85), encoded by FASN.

Genes: SCD, FASN